modelPP_HSA (edkerk/pcSecYeastSpecies): Transport (part 21 of 35)
Organism: Komagataella phaffii GS115
6212 reactions and 186 genes.
The model file names no subsystems; reactions are grouped by the subsystem or pathway that their identifiers have in BiGG, VMH, KEGG or MetaCyc, so a group may be only a fragment of its pathway.

3740. export PAS_chr3_0408 subunit from m (PAS_chr3_0408_subunit_export_m)
   PAS_chr3_0408_subunit [mitochondrion] → PAS_chr3_0408_subunit [cytoplasm]

3741. PAS_chr3_0409_Post_translation_PSTA_sec_BIP_NEFS_complex
   22 H2O [cytoplasm] + 22 ATP [cytoplasm] + PAS_chr3_0409_translocate_3 [cytoplasm] → 22 H+ [cytoplasm] + 22 Phosphate [cytoplasm] + 22 ADP [cytoplasm] + PAS_chr3_0409 [endoplasmic reticulum]

3742. PAS_chr3_0409_Signal peptidase (PAS_chr3_0409_Post_translation_TC_sec_SPC_complex)
   H2O [cytoplasm] + PAS_chr3_0409_translocate_3 [cytoplasm] → PAS_chr3_0409 [endoplasmic reticulum] + PAS_chr3_0409_sp [endoplasmic reticulum]

3743. PAS_chr3_0409_export sp to cytosol (PAS_chr3_0409_export_sp_to_c)
   PAS_chr3_0409_sp [endoplasmic reticulum] → PAS_chr3_0409_sp [cytoplasm]

3744. PAS_chr3_0409_OG_M1_Survaliancecplx formation of misfoled protein_Yos9p_Hrd1p_Hrd3p (PAS_chr3_0409_ERADL_sec_Sbh1p_Sss1p_Ssh1p_Cdc48p_Ubx2p_Ufd1p_Npl4p_complex)
   8 Ubiquitin_for_Transfer [cytoplasm] + PAS_chr3_0409_OG_M1_misf_G5 [endoplasmic reticulum] → 8 Ubiquitin [cytoplasm] + PAS_chr3_0409_OG_M1_misf_G6 [cytoplasm]

3745. PAS chr3 0409 OG M1 ERAD sec Dsk2p Rad23p Png1p Uba1p complex (PAS_chr3_0409_ERAD7B_sec_Dsk2p_Rad23p_Png1p_Uba1p_complex)
   PAS_chr3_0409_OG_M1_misf_G6 [cytoplasm] → 2 D-Mannose [endoplasmic reticulum] + PAS_chr3_0409_misfolding [cytoplasm]

3746. PAS_chr3_0409_OG_M1_COPII_common_ERGLA_Sec12p_Sar1p_Sec23p_Sec24p_Erv29p COPII formation (PAS_chr3_0409_COPII_ERGL_sec_Sec13p_Sec31p_Sec16p_Sed4p_Sec5p_Sec17p_complex)
   PAS_chr3_0409_OG_M1_COP_coated [endoplasmic reticulum] → PAS_chr3_0409_OG_M1_COP_coated [cytoplasm]

3747. PAS_chr3_0409_OG_M1_COPII_common_ERGLA_Ypt1p_Uso1p_bug1p_Bet3p_Bet5p_Trs20p_Trs23p_Trs31p_Trs33p COPII fusion (PAS_chr3_0409_COPII_ERGL_sec_Ypt1p_Uso1p_bug1p_Bet3p_Bet5p_Trs20p_Trs23p_Trs31p_Trs33p_complex)
   H2O [cytoplasm] + GTP [cytoplasm] + PAS_chr3_0409_OG_M1_COP_coated [cytoplasm] → H+ [cytoplasm] + Phosphate [cytoplasm] + GDP [cytoplasm] + PAS_chr3_0409_OG_M1 [Golgi]

3748. PAS chr3 0409 OG M1 GOG G1 mature LDSV Arf1p Sec3p Sec5p Sec6p Sec8p Sec10p Sec15p Exo70p Exo84p Sec4p Chc1p Clc1p (PAS_chr3_0409_LDSV_sec_Arf1p_Sec3p_Sec5p_Sec6p_Sec8p_Sec10p_Sec15p_Exo70p_Exo84p_Sec4p_Chc1p_Clc1p_complex)
   H2O [cytoplasm] + GTP [cytoplasm] + PAS_chr3_0409_OG_M1_GOG_G1_mature [Golgi] → H+ [cytoplasm] + Phosphate [cytoplasm] + GDP [cytoplasm] + PAS_chr3_0409_folding [cell envelope]

3749. NAt3_1_no_1_fwd_complex_formation
   PAS_chr3_0409_folding [cell envelope] → NAt3_1_no_1_fwd_complex [cytoplasm]

3750. NAt3_1_no_1_rvs_complex_formation
   PAS_chr3_0409_folding [cell envelope] → NAt3_1_no_1_rvs_complex [cytoplasm]

3751. Importing PAS_chr3_0424 into m (PAS_chr3_0424_importing_m)
   PAS_chr3_0424_peptide [cytoplasm] → PAS_chr3_0424_peptide [mitochondrion]

3752. export PAS_chr3_0424 subunit from m (PAS_chr3_0424_subunit_export_m)
   PAS_chr3_0424_subunit [mitochondrion] → PAS_chr3_0424_subunit [cytoplasm]

3753. PAS_chr3_0425_Post_translation_PSTA_sec_BIP_NEFS_complex
   9 H2O [cytoplasm] + 9 ATP [cytoplasm] + PAS_chr3_0425_translocate_3 [cytoplasm] → 9 H+ [cytoplasm] + 9 Phosphate [cytoplasm] + 9 ADP [cytoplasm] + PAS_chr3_0425 [endoplasmic reticulum]

3754. PAS_chr3_0425_Signal peptidase (PAS_chr3_0425_Post_translation_TC_sec_SPC_complex)
   H2O [cytoplasm] + PAS_chr3_0425_translocate_3 [cytoplasm] → PAS_chr3_0425 [endoplasmic reticulum] + PAS_chr3_0425_sp [endoplasmic reticulum]

3755. PAS_chr3_0425_export sp to cytosol (PAS_chr3_0425_export_sp_to_c)
   PAS_chr3_0425_sp [endoplasmic reticulum] → PAS_chr3_0425_sp [cytoplasm]

3756. PAS chr3 0425 M9 ERADM sec Sbh1p Sss1p Ssh1p Cdc48p Ubx2p Ufd1p Npl4p complex (PAS_chr3_0425_ERADM_sec_Sbh1p_Sss1p_Ssh1p_Cdc48p_Ubx2p_Ufd1p_Npl4p_complex)
   8 Ubiquitin_for_Transfer [cytoplasm] + PAS_chr3_0425_M9_misf_G5 [endoplasmic reticulum] → 8 Ubiquitin [cytoplasm] + PAS_chr3_0425_M9_misf_G6 [cytoplasm]

3757. PAS chr3 0425 M9 ERAD sec Dsk2p Rad23p Png1p Uba1p complex (PAS_chr3_0425_ERAD7A_sec_Dsk2p_Rad23p_Png1p_Uba1p_complex)
   PAS_chr3_0425_M9_misf_G6 [cytoplasm] → 6 N-Acetyl-D-glucosamine 1-phosphate [cytoplasm] + 21 D-Mannose [endoplasmic reticulum] + PAS_chr3_0425_misfolding [cytoplasm]

3758. PAS_chr3_0425_M8_COPII_common_ERGLA_Sec12p_Sar1p_Sec23p_Sec24p_Erv29p COPII formation (PAS_chr3_0425_COPII_ERGL_sec_Sec13p_Sec31p_Sec16p_Sed4p_Sec5p_Sec17p_complex)
   PAS_chr3_0425_M8_COP_coated [endoplasmic reticulum] → PAS_chr3_0425_M8_COP_coated [cytoplasm]

3759. PAS_chr3_0425_M8_COPII_common_ERGLA_Ypt1p_Uso1p_bug1p_Bet3p_Bet5p_Trs20p_Trs23p_Trs31p_Trs33p COPII fusion (PAS_chr3_0425_COPII_ERGL_sec_Ypt1p_Uso1p_bug1p_Bet3p_Bet5p_Trs20p_Trs23p_Trs31p_Trs33p_complex)
   H2O [cytoplasm] + GTP [cytoplasm] + PAS_chr3_0425_M8_COP_coated [cytoplasm] → H+ [cytoplasm] + Phosphate [cytoplasm] + GDP [cytoplasm] + PAS_chr3_0425_M8 [Golgi]

3760. PAS chr3 0425 M8 GNG G4 mature GLER COPI formation Arf1p Gea2p Rer1p Erd2p Cop1p Sec26p Sec27p Sec21p Ret2p Sec28p Ret3p (PAS_chr3_0425_GLER_COPI_formation_sec_Arf1p_Gea2p_Rer1p_Erd2p_Cop1p_Sec26p_Sec27p_Sec21p_Ret2p_Sec28p_Ret3p_complex)
   2 H2O [cytoplasm] + 2 GTP [cytoplasm] + PAS_chr3_0425_M8_GNG_G4_mature [Golgi] → 2 H+ [cytoplasm] + 2 Phosphate [cytoplasm] + 2 GDP [cytoplasm] + PAS_chr3_0425_M8_GNG_G4_mature_COPI_G1 [cytoplasm]

3761. PAS chr3 0425 M8 GNG G4 mature GLER COPI uncoating and fission Rer1p Ret2p Cop1p Sec27p Sec21p Bet1p (PAS_chr3_0425_GLER_COPI_uncoating_and_fission_sec_Rer1p_Ret2p_Cop1p_Sec27p_Sec21p_Bet1p_complex)
   PAS_chr3_0425_M8_GNG_G4_mature_COPI_G1 [cytoplasm] → PAS_chr3_0425_mature [endoplasmic reticulum]

3762. PAS_chr3_0425_M8_GNG_G4_mature_GLER3_final demand (PAS_chr3_0425_GLER3_Final_demand)
   PAS_chr3_0425_mature [endoplasmic reticulum] → PAS_chr3_0425_folding [endoplasmic reticulum membrane]

3763. CERH124_no_1_fwd_complex_formation
   PAS_chr3_0425_folding [endoplasmic reticulum membrane] → CERH124_no_1_fwd_complex [cytoplasm]

3764. CERH126_no_1_fwd_complex_formation
   PAS_chr3_0425_folding [endoplasmic reticulum membrane] → CERH126_no_1_fwd_complex [cytoplasm]

3765. PSPHS_no_1_fwd_complex_formation
   PAS_chr3_0425_folding [endoplasmic reticulum membrane] → PSPHS_no_1_fwd_complex [cytoplasm]

3766. PAS_chr3_0428_Post_translation_PSTA_sec_BIP_NEFS_complex
   2 H2O [cytoplasm] + 2 ATP [cytoplasm] + PAS_chr3_0428_translocate_3 [cytoplasm] → 2 H+ [cytoplasm] + 2 Phosphate [cytoplasm] + 2 ADP [cytoplasm] + PAS_chr3_0428 [endoplasmic reticulum]

3767. PAS_chr3_0428_Signal peptidase (PAS_chr3_0428_Post_translation_TC_sec_SPC_complex)
   H2O [cytoplasm] + PAS_chr3_0428_translocate_3 [cytoplasm] → PAS_chr3_0428 [endoplasmic reticulum] + PAS_chr3_0428_sp [endoplasmic reticulum]

3768. PAS_chr3_0428_export sp to cytosol (PAS_chr3_0428_export_sp_to_c)
   PAS_chr3_0428_sp [endoplasmic reticulum] → PAS_chr3_0428_sp [cytoplasm]

3769. PAS_chr3_0428_DSB_Survaliancecplx formation of misfoled protein_Yos9p_Hrd1p_Hrd3p (PAS_chr3_0428_ERADL_sec_Sbh1p_Sss1p_Ssh1p_Cdc48p_Ubx2p_Ufd1p_Npl4p_complex)
   8 Ubiquitin_for_Transfer [cytoplasm] + PAS_chr3_0428_DSB_misf_G5 [endoplasmic reticulum] → 8 Ubiquitin [cytoplasm] + PAS_chr3_0428_DSB_misf_G6 [cytoplasm]

3770. PAS_chr3_0428_DSB_COPII_common_ERGLA_Sec12p_Sar1p_Sec23p_Sec24p_Erv29p COPII formation (PAS_chr3_0428_COPII_ERGL_sec_Sec13p_Sec31p_Sec16p_Sed4p_Sec5p_Sec17p_complex)
   PAS_chr3_0428_DSB_COP_coated [endoplasmic reticulum] → PAS_chr3_0428_DSB_COP_coated [cytoplasm]

3771. PAS_chr3_0428_DSB_COPII_common_ERGLA_Ypt1p_Uso1p_Bet3p_Bet5p_Trs20p_Trs23p_Trs31p_Trs33p COPII fusion (PAS_chr3_0428_COPII_ERGL_sec_Ypt1p_Uso1p_Bet3p_Bet5p_Trs20p_Trs23p_Trs31p_Trs33p_complex)
   H2O [cytoplasm] + GTP [cytoplasm] + PAS_chr3_0428_DSB_COP_coated [cytoplasm] → H+ [cytoplasm] + Phosphate [cytoplasm] + GDP [cytoplasm] + PAS_chr3_0428_DSB [Golgi]

3772. PAS chr3 0428 DSB mature transportFromGolgiToOthercompartment (PAS_chr3_0428_transportFromGolgiToOthercompartment)
   PAS_chr3_0428_DSB_mature [Golgi] → PAS_chr3_0428_folding [mitochondrion]

3773. Importing PAS_chr3_0429 into m (PAS_chr3_0429_importing_m)
   PAS_chr3_0429_peptide [cytoplasm] → PAS_chr3_0429_peptide [mitochondrion]

3774. export PAS_chr3_0429 subunit from m (PAS_chr3_0429_subunit_export_m)
   PAS_chr3_0429_subunit [mitochondrion] → PAS_chr3_0429_subunit [cytoplasm]

3775. Importing PAS_chr3_0434 into m (PAS_chr3_0434_importing_m)
   PAS_chr3_0434_peptide [cytoplasm] → PAS_chr3_0434_peptide [mitochondrion]

3776. export PAS_chr3_0434 subunit from m (PAS_chr3_0434_subunit_export_m)
   PAS_chr3_0434_subunit [mitochondrion] → PAS_chr3_0434_subunit [cytoplasm]

3777. PAS_chr3_0440_Post_translation_PSTA_sec_BIP_NEFS_complex
   14 H2O [cytoplasm] + 14 ATP [cytoplasm] + PAS_chr3_0440_translocate_3 [cytoplasm] → 14 H+ [cytoplasm] + 14 Phosphate [cytoplasm] + 14 ADP [cytoplasm] + PAS_chr3_0440 [endoplasmic reticulum]

3778. PAS_chr3_0440_Signal peptidase (PAS_chr3_0440_Post_translation_TC_sec_SPC_complex)
   H2O [cytoplasm] + PAS_chr3_0440_translocate_3 [cytoplasm] → PAS_chr3_0440 [endoplasmic reticulum] + PAS_chr3_0440_sp [endoplasmic reticulum]

3779. PAS_chr3_0440_export sp to cytosol (PAS_chr3_0440_export_sp_to_c)
   PAS_chr3_0440_sp [endoplasmic reticulum] → PAS_chr3_0440_sp [cytoplasm]

3780. PAS_chr3_0440_M9_Survaliancecplx formation of misfoled protein_Yos9p_Hrd1p_Hrd3p (PAS_chr3_0440_ERADL_sec_Sbh1p_Sss1p_Ssh1p_Cdc48p_Ubx2p_Ufd1p_Npl4p_complex)
   8 Ubiquitin_for_Transfer [cytoplasm] + PAS_chr3_0440_M9_misf_G5 [endoplasmic reticulum] → 8 Ubiquitin [cytoplasm] + PAS_chr3_0440_M9_misf_G6 [cytoplasm]

3781. PAS chr3 0440 M9 ERAD sec Dsk2p Rad23p Png1p Uba1p complex (PAS_chr3_0440_ERAD7A_sec_Dsk2p_Rad23p_Png1p_Uba1p_complex)
   PAS_chr3_0440_M9_misf_G6 [cytoplasm] → 4 N-Acetyl-D-glucosamine 1-phosphate [cytoplasm] + 14 D-Mannose [endoplasmic reticulum] + PAS_chr3_0440_misfolding [cytoplasm]

3782. PAS_chr3_0440_M8_COPII_common_ERGLA_Sec12p_Sar1p_Sec23p_Sec24p_Erv29p COPII formation (PAS_chr3_0440_COPII_ERGL_sec_Sec13p_Sec31p_Sec16p_Sed4p_Sec5p_Sec17p_complex)
   PAS_chr3_0440_M8_COP_coated [endoplasmic reticulum] → PAS_chr3_0440_M8_COP_coated [cytoplasm]

3783. PAS_chr3_0440_M8_COPII_common_ERGLA_Ypt1p_Uso1p_bug1p_Bet3p_Bet5p_Trs20p_Trs23p_Trs31p_Trs33p COPII fusion (PAS_chr3_0440_COPII_ERGL_sec_Ypt1p_Uso1p_bug1p_Bet3p_Bet5p_Trs20p_Trs23p_Trs31p_Trs33p_complex)
   H2O [cytoplasm] + GTP [cytoplasm] + PAS_chr3_0440_M8_COP_coated [cytoplasm] → H+ [cytoplasm] + Phosphate [cytoplasm] + GDP [cytoplasm] + PAS_chr3_0440_M8 [Golgi]

3784. PAS chr3 0440 M8 GNG G4 mature LDSV Arf1p Sec3p Sec5p Sec6p Sec8p Sec10p Sec15p Exo70p Exo84p Sec4p Chc1p Clc1p (PAS_chr3_0440_LDSV_sec_Arf1p_Sec3p_Sec5p_Sec6p_Sec8p_Sec10p_Sec15p_Exo70p_Exo84p_Sec4p_Chc1p_Clc1p_complex)
   H2O [cytoplasm] + GTP [cytoplasm] + PAS_chr3_0440_M8_GNG_G4_mature [Golgi] → H+ [cytoplasm] + Phosphate [cytoplasm] + GDP [cytoplasm] + PAS_chr3_0440_folding [cell envelope]

3785. L_LACt2r_no_1_fwd_complex_formation
   PAS_chr3_0440_folding [cell envelope] → L_LACt2r_no_1_fwd_complex [cytoplasm]

3786. PYRt2_no_1_fwd_complex_formation
   PAS_chr3_0440_folding [cell envelope] → PYRt2_no_1_fwd_complex [cytoplasm]

3787. D_LACt_no_1_fwd_complex_formation
   PAS_chr3_0440_folding [cell envelope] → D_LACt_no_1_fwd_complex [cytoplasm]

3788. D_LACt_no_1_rvs_complex_formation
   PAS_chr3_0440_folding [cell envelope] → D_LACt_no_1_rvs_complex [cytoplasm]

3789. L_LACt_no_1_fwd_complex_formation
   PAS_chr3_0440_folding [cell envelope] → L_LACt_no_1_fwd_complex [cytoplasm]

3790. L_LACt_no_1_rvs_complex_formation
   PAS_chr3_0440_folding [cell envelope] → L_LACt_no_1_rvs_complex [cytoplasm]

3791. D_LACt2_no_1_fwd_complex_formation
   PAS_chr3_0440_folding [cell envelope] → D_LACt2_no_1_fwd_complex [cytoplasm]

3792. PYRt_no_1_fwd_complex_formation
   PAS_chr3_0440_folding [cell envelope] → PYRt_no_1_fwd_complex [cytoplasm]

3793. PAS_chr3_0454_Post_translation_PSTA_sec_BIP_NEFS_complex
   7 H2O [cytoplasm] + 7 ATP [cytoplasm] + PAS_chr3_0454_translocate_3 [cytoplasm] → 7 H+ [cytoplasm] + 7 Phosphate [cytoplasm] + 7 ADP [cytoplasm] + PAS_chr3_0454 [endoplasmic reticulum]

3794. PAS_chr3_0454_Signal peptidase (PAS_chr3_0454_Post_translation_TC_sec_SPC_complex)
   H2O [cytoplasm] + PAS_chr3_0454_translocate_3 [cytoplasm] → PAS_chr3_0454 [endoplasmic reticulum] + PAS_chr3_0454_sp [endoplasmic reticulum]

3795. PAS_chr3_0454_export sp to cytosol (PAS_chr3_0454_export_sp_to_c)
   PAS_chr3_0454_sp [endoplasmic reticulum] → PAS_chr3_0454_sp [cytoplasm]

3796. PAS chr3 0454 OG M1 M9 ERADM sec Sbh1p Sss1p Ssh1p Cdc48p Ubx2p Ufd1p Npl4p complex (PAS_chr3_0454_ERADM_sec_Sbh1p_Sss1p_Ssh1p_Cdc48p_Ubx2p_Ufd1p_Npl4p_complex)
   8 Ubiquitin_for_Transfer [cytoplasm] + PAS_chr3_0454_OG_M1_M9_misf_G5 [endoplasmic reticulum] → 8 Ubiquitin [cytoplasm] + PAS_chr3_0454_OG_M1_M9_misf_G6 [cytoplasm]

3797. PAS chr3 0454 OG M1 M9 ERAD sec Dsk2p Rad23p Png1p Uba1p complex (PAS_chr3_0454_ERAD7A_sec_Dsk2p_Rad23p_Png1p_Uba1p_complex)
   PAS_chr3_0454_OG_M1_M9_misf_G6 [cytoplasm] → 4 N-Acetyl-D-glucosamine 1-phosphate [cytoplasm] + 15 D-Mannose [endoplasmic reticulum] + PAS_chr3_0454_misfolding [cytoplasm]

3798. PAS_chr3_0454_OG_M1_M8_COPII_common_ERGLA_Sec12p_Sar1p_Sec23p_Sec24p_Erv29p COPII formation (PAS_chr3_0454_COPII_ERGL_sec_Sec13p_Sec31p_Sec16p_Sed4p_Sec5p_Sec17p_complex)
   PAS_chr3_0454_OG_M1_M8_COP_coated [endoplasmic reticulum] → PAS_chr3_0454_OG_M1_M8_COP_coated [cytoplasm]

3799. PAS_chr3_0454_OG_M1_M8_COPII_common_ERGLA_Ypt1p_Uso1p_bug1p_Bet3p_Bet5p_Trs20p_Trs23p_Trs31p_Trs33p COPII fusion (PAS_chr3_0454_COPII_ERGL_sec_Ypt1p_Uso1p_bug1p_Bet3p_Bet5p_Trs20p_Trs23p_Trs31p_Trs33p_complex)
   H2O [cytoplasm] + GTP [cytoplasm] + PAS_chr3_0454_OG_M1_M8_COP_coated [cytoplasm] → H+ [cytoplasm] + Phosphate [cytoplasm] + GDP [cytoplasm] + PAS_chr3_0454_OG_M1_M8 [Golgi]

3800. PAS chr3 0454 OG M1 M8 GNG G4 GOG G1 mature GLER COPI formation Arf1p Gea2p Rer1p Erd2p Cop1p Sec26p Sec27p Sec21p Ret2p Sec28p Ret3p (PAS_chr3_0454_GLER_COPI_formation_sec_Arf1p_Gea2p_Rer1p_Erd2p_Cop1p_Sec26p_Sec27p_Sec21p_Ret2p_Sec28p_Ret3p_complex)
   2 H2O [cytoplasm] + 2 GTP [cytoplasm] + PAS_chr3_0454_OG_M1_M8_GNG_G4_GOG_G1_mature [Golgi] → 2 H+ [cytoplasm] + 2 Phosphate [cytoplasm] + 2 GDP [cytoplasm] + PAS_chr3_0454_OG_M1_M8_GNG_G4_GOG_G1_mature_COPI_G1 [cytoplasm]

3801. PAS chr3 0454 OG M1 M8 GNG G4 GOG G1 mature GLER COPI uncoating and fission Rer1p Ret2p Cop1p Sec27p Sec21p Bet1p (PAS_chr3_0454_GLER_COPI_uncoating_and_fission_sec_Rer1p_Ret2p_Cop1p_Sec27p_Sec21p_Bet1p_complex)
   PAS_chr3_0454_OG_M1_M8_GNG_G4_GOG_G1_mature_COPI_G1 [cytoplasm] → PAS_chr3_0454_mature [endoplasmic reticulum]

3802. PAS_chr3_0454_OG_M1_M8_GNG_G4_GOG_G1_mature_GLER3_final demand (PAS_chr3_0454_GLER3_Final_demand)
   PAS_chr3_0454_mature [endoplasmic reticulum] → PAS_chr3_0454_folding [endoplasmic reticulum membrane]

3803. GPIAT_no_2_fwd_complex_formation
   PAS_chr3_0454_folding [endoplasmic reticulum membrane] → GPIAT_no_2_fwd_complex [cytoplasm]

3804. GPIAT_no_2_rvs_complex_formation
   PAS_chr3_0454_folding [endoplasmic reticulum membrane] → GPIAT_no_2_rvs_complex [cytoplasm]

3805. Importing PAS_chr3_0460 into m (PAS_chr3_0460_importing_m)
   PAS_chr3_0460_peptide [cytoplasm] → PAS_chr3_0460_peptide [mitochondrion]

3806. export PAS_chr3_0460 subunit from m (PAS_chr3_0460_subunit_export_m)
   PAS_chr3_0460_subunit [mitochondrion] → PAS_chr3_0460_subunit [cytoplasm]

3807. Importing PAS_chr3_0462 into m (PAS_chr3_0462_importing_m)
   PAS_chr3_0462_peptide [cytoplasm] → PAS_chr3_0462_peptide [mitochondrion]

3808. export PAS_chr3_0462 subunit from m (PAS_chr3_0462_subunit_export_m)
   PAS_chr3_0462_subunit [mitochondrion] → PAS_chr3_0462_subunit [cytoplasm]

3809. PAS_chr3_0467_Post_translation_PSTA_sec_BIP_NEFS_complex
   13 H2O [cytoplasm] + 13 ATP [cytoplasm] + PAS_chr3_0467_translocate_3 [cytoplasm] → 13 H+ [cytoplasm] + 13 Phosphate [cytoplasm] + 13 ADP [cytoplasm] + PAS_chr3_0467 [endoplasmic reticulum]

3810. PAS_chr3_0467_Signal peptidase (PAS_chr3_0467_Post_translation_TC_sec_SPC_complex)
   H2O [cytoplasm] + PAS_chr3_0467_translocate_3 [cytoplasm] → PAS_chr3_0467 [endoplasmic reticulum] + PAS_chr3_0467_sp [endoplasmic reticulum]

3811. PAS_chr3_0467_export sp to cytosol (PAS_chr3_0467_export_sp_to_c)
   PAS_chr3_0467_sp [endoplasmic reticulum] → PAS_chr3_0467_sp [cytoplasm]

3812. PAS chr3 0467 GPI G6 M9 ERADM sec Sbh1p Sss1p Ssh1p Cdc48p Ubx2p Ufd1p Npl4p complex (PAS_chr3_0467_ERADM_sec_Sbh1p_Sss1p_Ssh1p_Cdc48p_Ubx2p_Ufd1p_Npl4p_complex)
   8 Ubiquitin_for_Transfer [cytoplasm] + PAS_chr3_0467_GPI_G6_M9_misf_G5 [endoplasmic reticulum] → 8 Ubiquitin [cytoplasm] + PAS_chr3_0467_GPI_G6_M9_misf_G6 [cytoplasm]

3813. PAS chr3 0467 GPI G6 M9 ERAD sec Dsk2p Rad23p Png1p Uba1p complex (PAS_chr3_0467_ERAD7A_sec_Dsk2p_Rad23p_Png1p_Uba1p_complex)
   PAS_chr3_0467_GPI_G6_M9_misf_G6 [cytoplasm] → 2 N-Acetyl-D-glucosamine 1-phosphate [cytoplasm] + 7 D-Mannose [endoplasmic reticulum] + PAS_chr3_0467_misfolding [cytoplasm]

3814. PAS_chr3_0467_GPI_G6_M8_COPII_GPI_ERGLB_Sec13p_Sec31p_Sec16p_Sed4p_Sec5p_Sec17p COPII formation (PAS_chr3_0467_COPII_ERGL_sec_Sec13p_Sec31p_Sec16p_Sed4p_Sec5p_Sec17p_complex)
   PAS_chr3_0467_GPI_G6_M8_GPI_G1_COP [endoplasmic reticulum] → PAS_chr3_0467_GPI_G6_M8_GPI_G2_COP [cytoplasm]

3815. PAS_chr3_0467_GPI_G6_M8_COPII_GPI_ERGLB_Ypt1p_Uso1p_Bet3p_Bet5p_Trs20p_Trs23p_Trs31p_Trs33p_complex COPII fusion (PAS_chr3_0467_COPII_ERGL_sec_Ypt1p_Uso1p_Bet3p_Bet5p_Trs20p_Trs23p_Trs31p_Trs33p_complex)
   H2O [cytoplasm] + GTP [cytoplasm] + PAS_chr3_0467_GPI_G6_M8_GPI_G2_COP [cytoplasm] → H+ [cytoplasm] + Phosphate [cytoplasm] + GDP [cytoplasm] + PAS_chr3_0467_GPI_G6_M8 [Golgi]

3816. PAS chr3 0467 GPI G6 M8 GNG G4 mature GLER COPI formation Arf1p Gea2p Rer1p Erd2p Cop1p Sec26p Sec27p Sec21p Ret2p Sec28p Ret3p (PAS_chr3_0467_GLER_COPI_formation_sec_Arf1p_Gea2p_Rer1p_Erd2p_Cop1p_Sec26p_Sec27p_Sec21p_Ret2p_Sec28p_Ret3p_complex)
   2 H2O [cytoplasm] + 2 GTP [cytoplasm] + PAS_chr3_0467_GPI_G6_M8_GNG_G4_mature [Golgi] → 2 H+ [cytoplasm] + 2 Phosphate [cytoplasm] + 2 GDP [cytoplasm] + PAS_chr3_0467_GPI_G6_M8_GNG_G4_mature_COPI_G1 [cytoplasm]

3817. PAS chr3 0467 GPI G6 M8 GNG G4 mature GLER COPI uncoating and fission Rer1p Ret2p Cop1p Sec27p Sec21p Bet1p (PAS_chr3_0467_GLER_COPI_uncoating_and_fission_sec_Rer1p_Ret2p_Cop1p_Sec27p_Sec21p_Bet1p_complex)
   PAS_chr3_0467_GPI_G6_M8_GNG_G4_mature_COPI_G1 [cytoplasm] → PAS_chr3_0467_mature [endoplasmic reticulum]

3818. PAS_chr3_0467_GPI_G6_M8_GNG_G4_mature_GLER3_final demand (PAS_chr3_0467_GLER3_Final_demand)
   PAS_chr3_0467_mature [endoplasmic reticulum] → PAS_chr3_0467_folding [endoplasmic reticulum membrane]

3819. TRIGS_PP_no_3_fwd_complex_formation
   PAS_chr3_0467_folding [endoplasmic reticulum membrane] → TRIGS_PP_no_3_fwd_complex [cytoplasm]

3820. TAGL_PP_no_3_fwd_complex_formation
   PAS_chr3_0467_folding [endoplasmic reticulum membrane] → TAGL_PP_no_3_fwd_complex [cytoplasm]

3821. EPISTAT_PP_no_1_fwd_complex_formation
   PAS_chr3_0467_folding [endoplasmic reticulum membrane] → EPISTAT_PP_no_1_fwd_complex [cytoplasm]

3822. ERGSTAT_PP_no_1_fwd_complex_formation
   PAS_chr3_0467_folding [endoplasmic reticulum membrane] → ERGSTAT_PP_no_1_fwd_complex [cytoplasm]

3823. FECOSTAT_PP_no_1_fwd_complex_formation
   PAS_chr3_0467_folding [endoplasmic reticulum membrane] → FECOSTAT_PP_no_1_fwd_complex [cytoplasm]

3824. LANOSTAT_PP_no_1_fwd_complex_formation
   PAS_chr3_0467_folding [endoplasmic reticulum membrane] → LANOSTAT_PP_no_1_fwd_complex [cytoplasm]

3825. ZYMSTAT_PP_no_1_fwd_complex_formation
   PAS_chr3_0467_folding [endoplasmic reticulum membrane] → ZYMSTAT_PP_no_1_fwd_complex [cytoplasm]

3826. Importing PAS_chr3_0482 into m (PAS_chr3_0482_importing_m)
   PAS_chr3_0482_peptide [cytoplasm] → PAS_chr3_0482_peptide [mitochondrion]

3827. export PAS_chr3_0482 subunit from m (PAS_chr3_0482_subunit_export_m)
   PAS_chr3_0482_subunit [mitochondrion] → PAS_chr3_0482_subunit [cytoplasm]

3828. PAS_chr3_0489_Post_translation_PSTA_sec_BIP_NEFS_complex
   21 H2O [cytoplasm] + 21 ATP [cytoplasm] + PAS_chr3_0489_translocate_3 [cytoplasm] → 21 H+ [cytoplasm] + 21 Phosphate [cytoplasm] + 21 ADP [cytoplasm] + PAS_chr3_0489 [endoplasmic reticulum]

3829. PAS_chr3_0489_Signal peptidase (PAS_chr3_0489_Post_translation_TC_sec_SPC_complex)
   H2O [cytoplasm] + PAS_chr3_0489_translocate_3 [cytoplasm] → PAS_chr3_0489 [endoplasmic reticulum] + PAS_chr3_0489_sp [endoplasmic reticulum]

3830. PAS_chr3_0489_export sp to cytosol (PAS_chr3_0489_export_sp_to_c)
   PAS_chr3_0489_sp [endoplasmic reticulum] → PAS_chr3_0489_sp [cytoplasm]

3831. PAS_chr3_0489_Survaliancecplx formation of misfoled protein_Yos9p_Hrd1p_Hrd3p (PAS_chr3_0489_ERADL_sec_Sbh1p_Sss1p_Ssh1p_Cdc48p_Ubx2p_Ufd1p_Npl4p_complex)
   8 Ubiquitin_for_Transfer [cytoplasm] + PAS_chr3_0489_misf_G5 [endoplasmic reticulum] → 8 Ubiquitin [cytoplasm] + PAS_chr3_0489_misf_G6 [cytoplasm]

3832. PAS_chr3_0489_COPII_common_ERGLA_Sec12p_Sar1p_Sec23p_Sec24p_Erv29p COPII formation (PAS_chr3_0489_COPII_ERGL_sec_Sec13p_Sec31p_Sec16p_Sed4p_Sec5p_Sec17p_complex)
   PAS_chr3_0489_COP_coated [endoplasmic reticulum] → PAS_chr3_0489_COP_coated [cytoplasm]

3833. PAS_chr3_0489_COPII_common_ERGLA_Ypt1p_Uso1p_bug1p_Bet3p_Bet5p_Trs20p_Trs23p_Trs31p_Trs33p COPII fusion (PAS_chr3_0489_COPII_ERGL_sec_Ypt1p_Uso1p_bug1p_Bet3p_Bet5p_Trs20p_Trs23p_Trs31p_Trs33p_complex)
   H2O [cytoplasm] + GTP [cytoplasm] + PAS_chr3_0489_COP_coated [cytoplasm] → H+ [cytoplasm] + Phosphate [cytoplasm] + GDP [cytoplasm] + PAS_chr3_0489 [Golgi]

3834. PAS chr3 0489 mature LDSV Arf1p Sec3p Sec5p Sec6p Sec8p Sec10p Sec15p Exo70p Exo84p Sec4p Chc1p Clc1p (PAS_chr3_0489_LDSV_sec_Arf1p_Sec3p_Sec5p_Sec6p_Sec8p_Sec10p_Sec15p_Exo70p_Exo84p_Sec4p_Chc1p_Clc1p_complex)
   H2O [cytoplasm] + GTP [cytoplasm] + PAS_chr3_0489_mature [Golgi] → H+ [cytoplasm] + Phosphate [cytoplasm] + GDP [cytoplasm] + PAS_chr3_0489_folding [cell envelope]

3835. SO4ti_no_2_fwd_complex_formation
   PAS_chr3_0489_folding [cell envelope] → SO4ti_no_2_fwd_complex [cytoplasm]

3836. Importing PAS_chr3_0495 into vm (PAS_chr3_0495_importing_vm)
   PAS_chr3_0495_peptide [cytoplasm] → PAS_chr3_0495_peptide [vacuolar membrane]

3837. export PAS_chr3_0495 subunit from vm (PAS_chr3_0495_subunit_export_vm)
   PAS_chr3_0495_subunit [vacuolar membrane] → PAS_chr3_0495_subunit [cytoplasm]

3838. PAS_chr3_0507_Post_translation_PSTA_sec_BIP_NEFS_complex
   13 H2O [cytoplasm] + 13 ATP [cytoplasm] + PAS_chr3_0507_translocate_3 [cytoplasm] → 13 H+ [cytoplasm] + 13 Phosphate [cytoplasm] + 13 ADP [cytoplasm] + PAS_chr3_0507 [endoplasmic reticulum]

3839. PAS_chr3_0507_Signal peptidase (PAS_chr3_0507_Post_translation_TC_sec_SPC_complex)
   H2O [cytoplasm] + PAS_chr3_0507_translocate_3 [cytoplasm] → PAS_chr3_0507 [endoplasmic reticulum] + PAS_chr3_0507_sp [endoplasmic reticulum]

3840. PAS_chr3_0507_export sp to cytosol (PAS_chr3_0507_export_sp_to_c)
   PAS_chr3_0507_sp [endoplasmic reticulum] → PAS_chr3_0507_sp [cytoplasm]

3841. PAS_chr3_0507_M9_Survaliancecplx formation of misfoled protein_Yos9p_Hrd1p_Hrd3p (PAS_chr3_0507_ERADL_sec_Sbh1p_Sss1p_Ssh1p_Cdc48p_Ubx2p_Ufd1p_Npl4p_complex)
   8 Ubiquitin_for_Transfer [cytoplasm] + PAS_chr3_0507_M9_misf_G5 [endoplasmic reticulum] → 8 Ubiquitin [cytoplasm] + PAS_chr3_0507_M9_misf_G6 [cytoplasm]

3842. PAS chr3 0507 M9 ERAD sec Dsk2p Rad23p Png1p Uba1p complex (PAS_chr3_0507_ERAD7A_sec_Dsk2p_Rad23p_Png1p_Uba1p_complex)
   PAS_chr3_0507_M9_misf_G6 [cytoplasm] → 2 N-Acetyl-D-glucosamine 1-phosphate [cytoplasm] + 7 D-Mannose [endoplasmic reticulum] + PAS_chr3_0507_misfolding [cytoplasm]

3843. PAS_chr3_0507_M8_COPII_common_ERGLA_Sec12p_Sar1p_Sec23p_Sec24p_Erv29p COPII formation (PAS_chr3_0507_COPII_ERGL_sec_Sec13p_Sec31p_Sec16p_Sed4p_Sec5p_Sec17p_complex)
   PAS_chr3_0507_M8_COP_coated [endoplasmic reticulum] → PAS_chr3_0507_M8_COP_coated [cytoplasm]

3844. PAS_chr3_0507_M8_COPII_common_ERGLA_Ypt1p_Uso1p_Bet3p_Bet5p_Trs20p_Trs23p_Trs31p_Trs33p COPII fusion (PAS_chr3_0507_COPII_ERGL_sec_Ypt1p_Uso1p_Bet3p_Bet5p_Trs20p_Trs23p_Trs31p_Trs33p_complex)
   H2O [cytoplasm] + GTP [cytoplasm] + PAS_chr3_0507_M8_COP_coated [cytoplasm] → H+ [cytoplasm] + Phosphate [cytoplasm] + GDP [cytoplasm] + PAS_chr3_0507_M8 [Golgi]

3845. PAS chr3 0507 M8 GNG G4 mature GLER COPI formation Arf1p Gea2p Rer1p Erd2p Cop1p Sec26p Sec27p Sec21p Ret2p Sec28p Ret3p (PAS_chr3_0507_GLER_COPI_formation_sec_Arf1p_Gea2p_Rer1p_Erd2p_Cop1p_Sec26p_Sec27p_Sec21p_Ret2p_Sec28p_Ret3p_complex)
   2 H2O [cytoplasm] + 2 GTP [cytoplasm] + PAS_chr3_0507_M8_GNG_G4_mature [Golgi] → 2 H+ [cytoplasm] + 2 Phosphate [cytoplasm] + 2 GDP [cytoplasm] + PAS_chr3_0507_M8_GNG_G4_mature_COPI_G1 [cytoplasm]

3846. PAS chr3 0507 M8 GNG G4 mature GLER COPI uncoating and fission Rer1p Ret2p Cop1p Sec27p Sec21p Bet1p (PAS_chr3_0507_GLER_COPI_uncoating_and_fission_sec_Rer1p_Ret2p_Cop1p_Sec27p_Sec21p_Bet1p_complex)
   PAS_chr3_0507_M8_GNG_G4_mature_COPI_G1 [cytoplasm] → PAS_chr3_0507_mature [endoplasmic reticulum]

3847. PAS_chr3_0511_Post_translation_PSTA_sec_BIP_NEFS_complex
   14 H2O [cytoplasm] + 14 ATP [cytoplasm] + PAS_chr3_0511_translocate_3 [cytoplasm] → 14 H+ [cytoplasm] + 14 Phosphate [cytoplasm] + 14 ADP [cytoplasm] + PAS_chr3_0511 [endoplasmic reticulum]

3848. PAS_chr3_0511_Signal peptidase (PAS_chr3_0511_Post_translation_TC_sec_SPC_complex)
   H2O [cytoplasm] + PAS_chr3_0511_translocate_3 [cytoplasm] → PAS_chr3_0511 [endoplasmic reticulum] + PAS_chr3_0511_sp [endoplasmic reticulum]

3849. PAS_chr3_0511_export sp to cytosol (PAS_chr3_0511_export_sp_to_c)
   PAS_chr3_0511_sp [endoplasmic reticulum] → PAS_chr3_0511_sp [cytoplasm]

3850. PAS_chr3_0511_M9_Survaliancecplx formation of misfoled protein_Yos9p_Hrd1p_Hrd3p (PAS_chr3_0511_ERADL_sec_Sbh1p_Sss1p_Ssh1p_Cdc48p_Ubx2p_Ufd1p_Npl4p_complex)
   8 Ubiquitin_for_Transfer [cytoplasm] + PAS_chr3_0511_M9_misf_G5 [endoplasmic reticulum] → 8 Ubiquitin [cytoplasm] + PAS_chr3_0511_M9_misf_G6 [cytoplasm]

3851. PAS chr3 0511 M9 ERAD sec Dsk2p Rad23p Png1p Uba1p complex (PAS_chr3_0511_ERAD7A_sec_Dsk2p_Rad23p_Png1p_Uba1p_complex)
   PAS_chr3_0511_M9_misf_G6 [cytoplasm] → 2 N-Acetyl-D-glucosamine 1-phosphate [cytoplasm] + 7 D-Mannose [endoplasmic reticulum] + PAS_chr3_0511_misfolding [cytoplasm]

3852. PAS_chr3_0511_M8_COPII_common_ERGLA_Sec12p_Sar1p_Sec23p_Sec24p_Erv29p COPII formation (PAS_chr3_0511_COPII_ERGL_sec_Sec13p_Sec31p_Sec16p_Sed4p_Sec5p_Sec17p_complex)
   PAS_chr3_0511_M8_COP_coated [endoplasmic reticulum] → PAS_chr3_0511_M8_COP_coated [cytoplasm]

3853. PAS_chr3_0511_M8_COPII_common_ERGLA_Ypt1p_Uso1p_bug1p_Bet3p_Bet5p_Trs20p_Trs23p_Trs31p_Trs33p COPII fusion (PAS_chr3_0511_COPII_ERGL_sec_Ypt1p_Uso1p_bug1p_Bet3p_Bet5p_Trs20p_Trs23p_Trs31p_Trs33p_complex)
   H2O [cytoplasm] + GTP [cytoplasm] + PAS_chr3_0511_M8_COP_coated [cytoplasm] → H+ [cytoplasm] + Phosphate [cytoplasm] + GDP [cytoplasm] + PAS_chr3_0511_M8 [Golgi]

3854. PAS_chr3_0511_M8_GNG_G4_mature_Direct vacuol transit pathway_Apl6p_Aps3p_Apm3p_Apl5p_Vam3p_Clc1p_Chc1p_Arf1p_Swa2p_Vps1p (PAS_chr3_0511_ALPtransport_sec_Apl6p_Aps3p_Apm3p_Apl5p_Vam3p_Clc1p_Chc1p_Arf1p_Swa2p_Vps1p_complex)
   4 H2O [cytoplasm] + 4 GTP [cytoplasm] + PAS_chr3_0511_M8_GNG_G4_mature [Golgi] → 4 H+ [cytoplasm] + 4 Phosphate [cytoplasm] + 4 GDP [cytoplasm] + PAS_chr3_0511_folding [vacuolar membrane]

3855. ABUTt2r_no_2_fwd_complex_formation
   PAS_chr3_0511_folding [vacuolar membrane] → ABUTt2r_no_2_fwd_complex [cytoplasm]

3856. ABUTt2r_no_2_rvs_complex_formation
   PAS_chr3_0511_folding [vacuolar membrane] → ABUTt2r_no_2_rvs_complex [cytoplasm]

3857. CHLt2_no_1_fwd_complex_formation
   PAS_chr3_0511_folding [vacuolar membrane] → CHLt2_no_1_fwd_complex [cytoplasm]

3858. Importing PAS_chr3_0519 into vm (PAS_chr3_0519_importing_vm)
   PAS_chr3_0519_peptide [cytoplasm] → PAS_chr3_0519_peptide [vacuolar membrane]

3859. export PAS_chr3_0519 subunit from vm (PAS_chr3_0519_subunit_export_vm)
   PAS_chr3_0519_subunit [vacuolar membrane] → PAS_chr3_0519_subunit [cytoplasm]

3860. PAS_chr3_0535_Post_translation_PSTA_sec_BIP_NEFS_complex
   10 H2O [cytoplasm] + 10 ATP [cytoplasm] + PAS_chr3_0535_translocate_3 [cytoplasm] → 10 H+ [cytoplasm] + 10 Phosphate [cytoplasm] + 10 ADP [cytoplasm] + PAS_chr3_0535 [endoplasmic reticulum]

3861. PAS_chr3_0535_Signal peptidase (PAS_chr3_0535_Post_translation_TC_sec_SPC_complex)
   H2O [cytoplasm] + PAS_chr3_0535_translocate_3 [cytoplasm] → PAS_chr3_0535 [endoplasmic reticulum] + PAS_chr3_0535_sp [endoplasmic reticulum]

3862. PAS_chr3_0535_export sp to cytosol (PAS_chr3_0535_export_sp_to_c)
   PAS_chr3_0535_sp [endoplasmic reticulum] → PAS_chr3_0535_sp [cytoplasm]

3863. PAS chr3 0535 M9 ERADM sec Sbh1p Sss1p Ssh1p Cdc48p Ubx2p Ufd1p Npl4p complex (PAS_chr3_0535_ERADM_sec_Sbh1p_Sss1p_Ssh1p_Cdc48p_Ubx2p_Ufd1p_Npl4p_complex)
   8 Ubiquitin_for_Transfer [cytoplasm] + PAS_chr3_0535_M9_misf_G5 [endoplasmic reticulum] → 8 Ubiquitin [cytoplasm] + PAS_chr3_0535_M9_misf_G6 [cytoplasm]

3864. PAS chr3 0535 M9 ERAD sec Dsk2p Rad23p Png1p Uba1p complex (PAS_chr3_0535_ERAD7A_sec_Dsk2p_Rad23p_Png1p_Uba1p_complex)
   PAS_chr3_0535_M9_misf_G6 [cytoplasm] → 2 N-Acetyl-D-glucosamine 1-phosphate [cytoplasm] + 7 D-Mannose [endoplasmic reticulum] + PAS_chr3_0535_misfolding [cytoplasm]

3865. PAS_chr3_0535_M8_COPII_common_ERGLA_Sec12p_Sar1p_Sec23p_Sec24p_Erv29p COPII formation (PAS_chr3_0535_COPII_ERGL_sec_Sec13p_Sec31p_Sec16p_Sed4p_Sec5p_Sec17p_complex)
   PAS_chr3_0535_M8_COP_coated [endoplasmic reticulum] → PAS_chr3_0535_M8_COP_coated [cytoplasm]

3866. PAS_chr3_0535_M8_COPII_common_ERGLA_Ypt1p_Uso1p_bug1p_Bet3p_Bet5p_Trs20p_Trs23p_Trs31p_Trs33p COPII fusion (PAS_chr3_0535_COPII_ERGL_sec_Ypt1p_Uso1p_bug1p_Bet3p_Bet5p_Trs20p_Trs23p_Trs31p_Trs33p_complex)
   H2O [cytoplasm] + GTP [cytoplasm] + PAS_chr3_0535_M8_COP_coated [cytoplasm] → H+ [cytoplasm] + Phosphate [cytoplasm] + GDP [cytoplasm] + PAS_chr3_0535_M8 [Golgi]

3867. PAS chr3 0535 M8 GNG G4 mature GLER COPI formation Arf1p Gea2p Rer1p Erd2p Cop1p Sec26p Sec27p Sec21p Ret2p Sec28p Ret3p (PAS_chr3_0535_GLER_COPI_formation_sec_Arf1p_Gea2p_Rer1p_Erd2p_Cop1p_Sec26p_Sec27p_Sec21p_Ret2p_Sec28p_Ret3p_complex)
   2 H2O [cytoplasm] + 2 GTP [cytoplasm] + PAS_chr3_0535_M8_GNG_G4_mature [Golgi] → 2 H+ [cytoplasm] + 2 Phosphate [cytoplasm] + 2 GDP [cytoplasm] + PAS_chr3_0535_M8_GNG_G4_mature_COPI_G1 [cytoplasm]

3868. PAS chr3 0535 M8 GNG G4 mature GLER COPI uncoating and fission Rer1p Ret2p Cop1p Sec27p Sec21p Bet1p (PAS_chr3_0535_GLER_COPI_uncoating_and_fission_sec_Rer1p_Ret2p_Cop1p_Sec27p_Sec21p_Bet1p_complex)
   PAS_chr3_0535_M8_GNG_G4_mature_COPI_G1 [cytoplasm] → PAS_chr3_0535_mature [endoplasmic reticulum]

3869. PAS_chr3_0535_M8_GNG_G4_mature_GLER3_final demand (PAS_chr3_0535_GLER3_Final_demand)
   PAS_chr3_0535_mature [endoplasmic reticulum] → PAS_chr3_0535_folding [endoplasmic reticulum membrane]

3870. CERS2d16_no_1_fwd_complex_formation
   PAS_chr3_0535_folding [endoplasmic reticulum membrane] → CERS2d16_no_1_fwd_complex [cytoplasm]

3871. CERS2d18_no_1_fwd_complex_formation
   PAS_chr3_0535_folding [endoplasmic reticulum membrane] → CERS2d18_no_1_fwd_complex [cytoplasm]

3872. CERS424_no_1_fwd_complex_formation
   PAS_chr3_0535_folding [endoplasmic reticulum membrane] → CERS424_no_1_fwd_complex [cytoplasm]

3873. CERS426_no_1_fwd_complex_formation
   PAS_chr3_0535_folding [endoplasmic reticulum membrane] → CERS426_no_1_fwd_complex [cytoplasm]

3874. CERS2d24_no_1_fwd_complex_formation
   PAS_chr3_0535_folding [endoplasmic reticulum membrane] → CERS2d24_no_1_fwd_complex [cytoplasm]

3875. CERS2d26_no_1_fwd_complex_formation
   PAS_chr3_0535_folding [endoplasmic reticulum membrane] → CERS2d26_no_1_fwd_complex [cytoplasm]

3876. CERS324_no_1_fwd_complex_formation
   PAS_chr3_0535_folding [endoplasmic reticulum membrane] → CERS324_no_1_fwd_complex [cytoplasm]

3877. CERS326_no_1_fwd_complex_formation
   PAS_chr3_0535_folding [endoplasmic reticulum membrane] → CERS326_no_1_fwd_complex [cytoplasm]

3878. PAS_chr3_0552 Signal peptidase (PAS_chr3_0552_co_translation_TC_sec_SPC_complex)
   H2O [cytoplasm] + PAS_chr3_0552_translocate_3 [cytoplasm] → PAS_chr3_0552 [endoplasmic reticulum] + PAS_chr3_0552_sp [endoplasmic reticulum]

3879. PAS_chr3_0552_export sp to cytosol (PAS_chr3_0552_export_sp_to_c)
   PAS_chr3_0552_sp [endoplasmic reticulum] → PAS_chr3_0552_sp [cytoplasm]

3880. PAS chr3 0552 M9 ERADM sec Sbh1p Sss1p Ssh1p Cdc48p Ubx2p Ufd1p Npl4p complex (PAS_chr3_0552_ERADM_sec_Sbh1p_Sss1p_Ssh1p_Cdc48p_Ubx2p_Ufd1p_Npl4p_complex)
   8 Ubiquitin_for_Transfer [cytoplasm] + PAS_chr3_0552_M9_misf_G5 [endoplasmic reticulum] → 8 Ubiquitin [cytoplasm] + PAS_chr3_0552_M9_misf_G6 [cytoplasm]

3881. PAS chr3 0552 M9 ERAD sec Dsk2p Rad23p Png1p Uba1p complex (PAS_chr3_0552_ERAD7A_sec_Dsk2p_Rad23p_Png1p_Uba1p_complex)
   PAS_chr3_0552_M9_misf_G6 [cytoplasm] → 4 N-Acetyl-D-glucosamine 1-phosphate [cytoplasm] + 14 D-Mannose [endoplasmic reticulum] + PAS_chr3_0552_misfolding [cytoplasm]

3882. PAS_chr3_0552_M8_COPII_common_ERGLA_Sec12p_Sar1p_Sec23p_Sec24p_Erv29p COPII formation (PAS_chr3_0552_COPII_ERGL_sec_Sec13p_Sec31p_Sec16p_Sed4p_Sec5p_Sec17p_complex)
   PAS_chr3_0552_M8_COP_coated [endoplasmic reticulum] → PAS_chr3_0552_M8_COP_coated [cytoplasm]

3883. PAS_chr3_0552_M8_COPII_common_ERGLA_Ypt1p_Uso1p_bug1p_Bet3p_Bet5p_Trs20p_Trs23p_Trs31p_Trs33p COPII fusion (PAS_chr3_0552_COPII_ERGL_sec_Ypt1p_Uso1p_bug1p_Bet3p_Bet5p_Trs20p_Trs23p_Trs31p_Trs33p_complex)
   H2O [cytoplasm] + GTP [cytoplasm] + PAS_chr3_0552_M8_COP_coated [cytoplasm] → H+ [cytoplasm] + Phosphate [cytoplasm] + GDP [cytoplasm] + PAS_chr3_0552_M8 [Golgi]

3884. PAS chr3 0552 M8 GNG G4 mature GLER COPI formation Arf1p Gea2p Rer1p Erd2p Cop1p Sec26p Sec27p Sec21p Ret2p Sec28p Ret3p (PAS_chr3_0552_GLER_COPI_formation_sec_Arf1p_Gea2p_Rer1p_Erd2p_Cop1p_Sec26p_Sec27p_Sec21p_Ret2p_Sec28p_Ret3p_complex)
   2 H2O [cytoplasm] + 2 GTP [cytoplasm] + PAS_chr3_0552_M8_GNG_G4_mature [Golgi] → 2 H+ [cytoplasm] + 2 Phosphate [cytoplasm] + 2 GDP [cytoplasm] + PAS_chr3_0552_M8_GNG_G4_mature_COPI_G1 [cytoplasm]

3885. PAS chr3 0552 M8 GNG G4 mature GLER COPI uncoating and fission Rer1p Ret2p Cop1p Sec27p Sec21p Bet1p (PAS_chr3_0552_GLER_COPI_uncoating_and_fission_sec_Rer1p_Ret2p_Cop1p_Sec27p_Sec21p_Bet1p_complex)
   PAS_chr3_0552_M8_GNG_G4_mature_COPI_G1 [cytoplasm] → PAS_chr3_0552_mature [endoplasmic reticulum]

3886. PAS_chr3_0552_M8_GNG_G4_mature_GLER3_final demand (PAS_chr3_0552_GLER3_Final_demand)
   PAS_chr3_0552_mature [endoplasmic reticulum] → PAS_chr3_0552_folding [endoplasmic reticulum membrane]

3887. UDPDOLPT_no_1_fwd_complex_formation
   PAS_chr3_0552_folding [endoplasmic reticulum membrane] → UDPDOLPT_no_1_fwd_complex [cytoplasm]

3888. PAS_chr3_0561_Post_translation_PSTA_sec_BIP_NEFS_complex
   16 H2O [cytoplasm] + 16 ATP [cytoplasm] + PAS_chr3_0561_translocate_3 [cytoplasm] → 16 H+ [cytoplasm] + 16 Phosphate [cytoplasm] + 16 ADP [cytoplasm] + PAS_chr3_0561 [endoplasmic reticulum]

3889. PAS_chr3_0561_Signal peptidase (PAS_chr3_0561_Post_translation_TC_sec_SPC_complex)
   H2O [cytoplasm] + PAS_chr3_0561_translocate_3 [cytoplasm] → PAS_chr3_0561 [endoplasmic reticulum] + PAS_chr3_0561_sp [endoplasmic reticulum]

3890. PAS_chr3_0561_export sp to cytosol (PAS_chr3_0561_export_sp_to_c)
   PAS_chr3_0561_sp [endoplasmic reticulum] → PAS_chr3_0561_sp [cytoplasm]

3891. PAS chr3 0561 M9 ERADM sec Sbh1p Sss1p Ssh1p Cdc48p Ubx2p Ufd1p Npl4p complex (PAS_chr3_0561_ERADM_sec_Sbh1p_Sss1p_Ssh1p_Cdc48p_Ubx2p_Ufd1p_Npl4p_complex)
   8 Ubiquitin_for_Transfer [cytoplasm] + PAS_chr3_0561_M9_misf_G5 [endoplasmic reticulum] → 8 Ubiquitin [cytoplasm] + PAS_chr3_0561_M9_misf_G6 [cytoplasm]

3892. PAS chr3 0561 M9 ERAD sec Dsk2p Rad23p Png1p Uba1p complex (PAS_chr3_0561_ERAD7A_sec_Dsk2p_Rad23p_Png1p_Uba1p_complex)
   PAS_chr3_0561_M9_misf_G6 [cytoplasm] → 6 N-Acetyl-D-glucosamine 1-phosphate [cytoplasm] + 21 D-Mannose [endoplasmic reticulum] + PAS_chr3_0561_misfolding [cytoplasm]

3893. PAS_chr3_0561_M8_COPII_common_ERGLA_Sec12p_Sar1p_Sec23p_Sec24p_Erv29p COPII formation (PAS_chr3_0561_COPII_ERGL_sec_Sec13p_Sec31p_Sec16p_Sed4p_Sec5p_Sec17p_complex)
   PAS_chr3_0561_M8_COP_coated [endoplasmic reticulum] → PAS_chr3_0561_M8_COP_coated [cytoplasm]

3894. PAS_chr3_0561_M8_COPII_common_ERGLA_Ypt1p_Uso1p_bug1p_Bet3p_Bet5p_Trs20p_Trs23p_Trs31p_Trs33p COPII fusion (PAS_chr3_0561_COPII_ERGL_sec_Ypt1p_Uso1p_bug1p_Bet3p_Bet5p_Trs20p_Trs23p_Trs31p_Trs33p_complex)
   H2O [cytoplasm] + GTP [cytoplasm] + PAS_chr3_0561_M8_COP_coated [cytoplasm] → H+ [cytoplasm] + Phosphate [cytoplasm] + GDP [cytoplasm] + PAS_chr3_0561_M8 [Golgi]

3895. PAS chr3 0561 M8 GNG G4 mature GLER COPI formation Arf1p Gea2p Rer1p Erd2p Cop1p Sec26p Sec27p Sec21p Ret2p Sec28p Ret3p (PAS_chr3_0561_GLER_COPI_formation_sec_Arf1p_Gea2p_Rer1p_Erd2p_Cop1p_Sec26p_Sec27p_Sec21p_Ret2p_Sec28p_Ret3p_complex)
   2 H2O [cytoplasm] + 2 GTP [cytoplasm] + PAS_chr3_0561_M8_GNG_G4_mature [Golgi] → 2 H+ [cytoplasm] + 2 Phosphate [cytoplasm] + 2 GDP [cytoplasm] + PAS_chr3_0561_M8_GNG_G4_mature_COPI_G1 [cytoplasm]

3896. PAS chr3 0561 M8 GNG G4 mature GLER COPI uncoating and fission Rer1p Ret2p Cop1p Sec27p Sec21p Bet1p (PAS_chr3_0561_GLER_COPI_uncoating_and_fission_sec_Rer1p_Ret2p_Cop1p_Sec27p_Sec21p_Bet1p_complex)
   PAS_chr3_0561_M8_GNG_G4_mature_COPI_G1 [cytoplasm] → PAS_chr3_0561_mature [endoplasmic reticulum]

3897. PAS_chr3_0561_M8_GNG_G4_mature_GLER3_final demand (PAS_chr3_0561_GLER3_Final_demand)
   PAS_chr3_0561_mature [endoplasmic reticulum] → PAS_chr3_0561_folding [endoplasmic reticulum membrane]

3898. GTMLT_no_1_fwd_complex_formation
   PAS_chr3_0561_folding [endoplasmic reticulum membrane] → GTMLT_no_1_fwd_complex [cytoplasm]

3899. GTHRDHpp_no_1_fwd_complex_formation
   PAS_chr3_0561_folding [endoplasmic reticulum membrane] → GTHRDHpp_no_1_fwd_complex [cytoplasm]

3900. GLUAATRANS_no_1_fwd_complex_formation
   PAS_chr3_0561_folding [endoplasmic reticulum membrane] → GLUAATRANS_no_1_fwd_complex [cytoplasm]